One subsystem of AGORA2 Pseudomonas monteilii NBRC 103158, a genome-scale metabolic model of Pseudomonas monteilii NBRC 103158, version 2.01: 7 reactions and 13 genes.
Reactions are grouped by the subsystem they have in other AGORA2 strains.

- Acetyl-CoA + L-glutamate → N-acetyl-L-glutamate(2-) + CoA + H+ in the cytoplasm. N-acetylglutamate synthase (EC 2.3.1.1), encoded by g.242449.CDS.492 or g.242449.CDS.165. MetaNetX MNXR30582.
- N(2)-acetyl-L-ornithine + H2O ⇌ Acetate + Ornithine in the cytoplasm. Acetylornithine deacetylase, reversible (EC 3.5.1.14, 3.5.1.16), encoded by g.242449.CDS.688 or g.242449.CDS.2859 or g.242449.CDS.5319. MetaNetX MNXR30607.
- Carbamoyl phosphate + Ornithine ⇌ L-citrulline + H+ + phosphate in the cytoplasm. ornithine carbamoyltransferase (EC 2.1.3.3), encoded by g.242449.CDS.548 or g.242449.CDS.2648. MetaNetX MNXR51003.
- H+ + Ornithine → CO2 + Putrescine in the cytoplasm. Ornithine Decarboxylase (EC 4.1.1.17), encoded by g.242449.CDS.2069 or g.242449.CDS.48 or g.242449.CDS.3011. Rhea 22967; KEGG R00670; MetaNetX MNXR102209.
- S-Adenosylmethioninamine + Putrescine → 5-Methylthioadenosine + H+ + Spermidine in the cytoplasm. Spermidine Synthase (EC 2.5.1.16), encoded by g.242449.CDS.1492. KEGG R01920; MetaNetX MNXR95860.
- 2-acetamido-5-oxopentanoate + NADP+ + phosphate ⇌ N-acetyl-L-gamma-glutamyl phosphate(3-) + H+ + NADPH in the cytoplasm. N-acetyl-g-glutamyl-phosphate reductase (EC 1.2.1.38), encoded by g.242449.CDS.2310 or g.242449.CDS.4808. MetaNetX MNXR571.
- L-Glutamate 5-semialdehyde → 1-Pyrroline-5-carboxylate + H2O + H+ in the cytoplasm. L-Glutamate 5-Semialdehyde Dehydratase (Spontaneous), no gene assigned. Rhea 28237; KEGG R03314; MetaNetX MNXR99897.

Genes: g.242449.CDS.492, g.242449.CDS.165, g.242449.CDS.688, g.242449.CDS.2859, g.242449.CDS.5319, g.242449.CDS.2310, g.242449.CDS.4808, g.242449.CDS.548, g.242449.CDS.2648, g.242449.CDS.2069, g.242449.CDS.48, g.242449.CDS.3011, g.242449.CDS.1492

Subsystem: Urea cycle